Riboflavin Metabolism in Mus musculus
Subsystem of 1752-0509-4-140-s5 (pvilaca/metabolicmodels), a genome-scale metabolic model of Mus musculus. It holds 3 reactions and 3 genes.

1. FAD diphosphatase (FADDP), EC 3.6.1.18, 3.6.1.9
   FAD + H2O => AMP C10H12N5O7P + FMN C17H19N4O9P + 2 H+  (cytosol)
   Genes: Enpp1

2. ACP1(FMN)
   FMN C17H19N4O9P + H2O => Phosphate + Riboflavin C17H20N4O6  (cytosol)
   Genes: (Acp1) or (Acp1) or (Acp1)

3. FMN adenylyltransferase (FMNAT), EC 2.7.7.2
   ATP C10H12N5O13P3 + FMN C17H19N4O9P + H+ => FAD + Diphosphate  (cytosol)
   Genes: (Flad1) or (Flad1)